Pathway: Porphyrin metabolism - Rickettsia endosymbiont of Culicoides impunctatus
KEGG pathway rem00860
Organism: Rickettsia endosymbiont of Culicoides impunctatus (Prokaryotes > Bacteria > Alphaproteobacteria > Rickettsia)
The steps and any description are KEGG's general ones. This genome's genes are matched to them by orthology.
Only part of this genome's gene assignments is listed here.
Class: Metabolism > Metabolism of cofactors and vitamins

## Heme biosynthesis, plants and bacteria, glutamate => heme (module M00121, partly present)
1. L-Glutamate => L-Glutamyl-tRNA(Glu). tRNA(Glu) + L-Glutamate + ATP <=> L-Glutamyl-tRNA(Glu) + Diphosphate + AMP (R05578, EC 6.1.1.17). Catalysed by glutamyl-tRNA synthetase: gltX (LF885_02345), gltX (LF885_03915).
2. L-Glutamyl-tRNA(Glu) => (S)-4-Amino-5-oxopentanoate. Reaction R04109.
3. (S)-4-Amino-5-oxopentanoate => 5-Aminolevulinate. Reaction R02272.
4. 5-Aminolevulinate => Porphobilinogen. 2 5-Aminolevulinate <=> Porphobilinogen + 2 H2O (R00036, EC 4.2.1.24). Catalysed by porphobilinogen synthase: hemB (LF885_01705).
5. Porphobilinogen => Hydroxymethylbilane. 4 Porphobilinogen + H2O <=> Hydroxymethylbilane + 4 Ammonia (R00084, EC 2.5.1.61). Catalysed by hydroxymethylbilane synthase: hemC (LF885_04400).
6. Hydroxymethylbilane => Uroporphyrinogen III. Reaction R03165.
7. Uroporphyrinogen III => Coproporphyrinogen III. Uroporphyrinogen III <=> Coproporphyrinogen III + 4 CO2 (R03197, EC 4.1.1.37). Catalysed by uroporphyrinogen decarboxylase: hemE (LF885_04985).
8. Coproporphyrinogen III => Protoporphyrinogen IX. Coproporphyrinogen III + Oxygen <=> Protoporphyrinogen IX + 2 CO2 + 2 H2O (R03220, EC 1.3.3.3). Catalysed by coproporphyrinogen III oxidase: hemF (LF885_05360).
9. Protoporphyrinogen IX => Protoporphyrin. Protoporphyrinogen IX + 3 Acceptor <=> Protoporphyrin + 3 Reduced acceptor (R12605, EC 1.3.99.-). Catalysed by protoporphyrinogen IX oxidase: hemJ (LF885_04975).
10. Protoporphyrin => Heme. Protoporphyrin + Fe2+ <=> Heme + 2 H+ (R00310, EC 4.98.1.1). Catalysed by protoporphyrin/coproporphyrin ferrochelatase: hemH (LF885_04980).

## Further reactions
  Coproporphyrin III => Fe-coproporphyrin III. Fe-coproporphyrin III + 2 H+ <=> Coproporphyrin III + Fe2+ (R11329, EC 4.99.1.9). Catalysed by protoporphyrin/coproporphyrin ferrochelatase: hemH.
  Glycine => 5-Aminolevulinate. Succinyl-CoA + Glycine <=> 5-Aminolevulinate + CoA + CO2 (R00830, EC 2.3.1.37). Catalysed by 5-aminolevulinate synthase: hemA (LF885_06255).
  Uroporphyrinogen I => Coproporphyrinogen I. Uroporphyrinogen I <=> Coproporphyrinogen I + 4 CO2 (R04972, EC 4.1.1.37). Catalysed by uroporphyrinogen decarboxylase: hemE.
  Heme => Heme O. Heme + H2O + trans,trans-Farnesyl diphosphate <=> Heme O + Diphosphate (R07411, EC 2.5.1.141). Catalysed by heme o synthase: cyoE (LF885_06700).
